Terpenoid backbone biosynthesis in Homo sapiens
Subsystem of ecModel (SysBioChalmers/EnzymeConstrained_humanModels), a genome-scale metabolic model of Homo sapiens. It holds 16 reactions and 13 genes.
The model file names no subsystems; reactions are grouped by the subsystem or pathway that their identifiers have in BiGG, VMH, KEGG or MetaCyc, so a group may be only a fragment of its pathway.

1. HMR_7167, EC 3.4.22.-
   H2O + S-farnesyl-protein → S-farnesyl-L-cysteine  (cytosol)
   Genes: FNTA or FNTB

2. (No1)
   S-farnesyl-L-cysteine [cytosol] + SAM [cytosol] + 0.000222222 prot_O60725 [extracellular] → S-farnesyl-L-cysteine-methyl ester [cytosol] + SAH [cytosol]
   Genes: ICMT

3. HMR_7169
   S-farnesyl-L-cysteine-methyl ester + H2O → farnesylcysteine  (cytosol)

4. (No1)
   farnesylcysteine [cytosol] + H2O [cytosol] + O2 [cytosol] + 2.08855 prot_Q9UHG3 [extracellular] → 2-trans,6-trans-farnesal [cytosol] + cysteine [cytosol] + H2O2 [cytosol]
   Genes: PCYOX1

5. HMR_7165
   cysteine → L-cysteine + H2O  (cytosol)

6. (arm)
   L-cysteine + farnesyl-PP → pmet_HMR_7166  (cytosol)
   Genes: FNTA or FNTB

7. (arm)
   acetoacetyl-CoA + acetyl-CoA + H2O → pmet_HMR_1573  (mitochondria)
   Genes: HMGCS1 or HMGCS2

8. (arm)
   farnesyl-PP + 7 isopentenyl-pPP → pmet_HMR_6901  (cytosol)
   Genes: PDSS1 or PDSS2

9. (No1)
   4-hydroxybenzoate [mitochondria] + all-trans-decaprenyl-diphosphate [mitochondria] + 0.0366188 prot_Q96H96 [extracellular] → 3-decaprenyl-4-hydroxybenzoate [mitochondria] + PPi [mitochondria]
   Genes: COQ2

10. (No1)
   3-decaprenyl-4-hydroxybenzoate [mitochondria] + H+ [mitochondria] + NADPH [mitochondria] + O2 [mitochondria] + 1.17702e-05 prot_Q9Y2Z9 [extracellular] → 3,4-dihydroxy-5-all-trans-decaprenylbenzoate [mitochondria] + H2O [mitochondria] + NADP+ [mitochondria]
   Genes: COQ6

11. (No1)
   3,4-dihydroxy-5-all-trans-decaprenylbenzoate [mitochondria] + SAM [mitochondria] + 3.15657e-06 prot_Q9NZJ6 [extracellular] → 3-methoxy-4-hydroxy-5-all-trans-decaprenylbenzoate [mitochondria] + SAH [mitochondria]
   Genes: COQ3

12. HMR_6906, EC 4.1.1.-
   3-methoxy-4-hydroxy-5-all-trans-decaprenylbenzoate → 2-methoxy-6-(all-trans-decaprenyl)phenol + CO2  (mitochondria)
   Genes: PDSS1 or PDSS2

13. (No1)
   2-methoxy-6-(all-trans-decaprenyl)phenol [mitochondria] + 3 H+ [mitochondria] + NADPH [mitochondria] + O2 [mitochondria] + 1.17702e-05 prot_Q9Y2Z9 [extracellular] → 2-methoxy-6-all trans-decaprenyl-2-methoxy-1,4-benzoquinol [mitochondria] + H2O [mitochondria] + NADP+ [mitochondria]
   Genes: COQ6

14. (No1)
   2-methoxy-6-all trans-decaprenyl-2-methoxy-1,4-benzoquinol [mitochondria] + SAM [mitochondria] + 3.15657e-06 prot_Q5HYK3 [extracellular] → 6-methoxy-3-methyl-2-all-trans-decaprenyl-1,4-benzoquinol [mitochondria] + SAH [mitochondria]
   Genes: COQ5

15. (No1)
   6-methoxy-3-methyl-2-all-trans-decaprenyl-1,4-benzoquinol [mitochondria] + H+ [mitochondria] + NADPH [mitochondria] + O2 [mitochondria] + 1.17702e-05 prot_Q99807 [extracellular] → 3-demethylubiquinol-10 [mitochondria] + H2O [mitochondria] + NADP+ [mitochondria]
   Genes: COQ7

16. (No1)
   3-demethylubiquinol-10 [mitochondria] + SAM [mitochondria] + 3.15657e-06 prot_Q9NZJ6 [extracellular] → 2 H+ [mitochondria] + SAH [mitochondria] + ubiquinol [mitochondria]
   Genes: COQ3

Genes: PDSS1, PDSS2, FNTA, FNTB, HMGCS1, HMGCS2, COQ2, COQ6, COQ3, COQ5, COQ7, ICMT, PCYOX1